One subsystem of AGORA2 Pseudomonas aeruginosa E2, a genome-scale metabolic model of Pseudomonas aeruginosa E2, version 2.01: 23 reactions and 57 genes.
Reactions are grouped by the subsystem they have in other AGORA2 strains.

1. 3, 4-Dihydroxyphenylethyleneglycol:NAD+ Oxidoreductase, EC 1.1.1.1
   3,4-Dihydroxymandelaldehyde + H+ + NADH <=> 3,4-Dihydroxyphenylethyleneglycol + NAD+  (cytoplasm)
   Genes: WP_003118209.1 or P998_RS34310 or P998_RS27580 or P998_RS22540 or WP_003146520.1 or P998_RS17150 or WP_003120138.1 or WP_003145457.1 or P998_RS18385 or P998_RS16810 or P998_RS17780 or WP_003113628.1
   Rhea 31150; KEGG R04880; MetaNetX MNXR94833

2. 3-Hydroxyphenylacetate,NADH:oxygen oxidoreductase (3-hydroxylating), EC 1.14.13.3
   3-Hydroxyphenylacetate + H+ + NADH + O2 => (3,4-dihydroxyphenyl)acetate + H2O + NAD+  (cytoplasm)
   Genes: P998_RS16905 or P998_RS07550
   MetaNetX MNXR15304

3. 3,4-dihydroxyphenylacetate 2,3-dioxygenase, EC 1.13.11.15
   (3,4-dihydroxyphenyl)acetate + O2 => 5-Carboxymethyl-2-hydroxymuconate semialdehyde + H+  (cytoplasm)
   Genes: P998_RS07375 or P998_RS07375
   MetaNetX MNXR56777

4. 4 carboxy 2 hydroxymuconate 6 semialdehyde dehydrogenase, EC 1.1.1.312
   5-Carboxymethyl-2-hydroxymuconate semialdehyde + H2O + NAD+ => 5-Carboxymethyl-2-hydroxymuconate + 2 H+ + NADH  (cytoplasm)
   Genes: WP_004365731.1 or P998_RS07380
   MetaNetX MNXR56603

5. 5 carboxymethyl 2 hydroxymuconate delta isomerase, EC 5.3.3.10
   5-Carboxymethyl-2-hydroxymuconate <=> 5-Carboxy-2-oxohept-3-enedioate  (cytoplasm)
   Genes: P998_RS07370
   MetaNetX MNXR81415

6. 5 carboxy 2 oxohept 3 enedioate decarboxylation, EC 4.1.1.68
   5-Carboxy-2-oxohept-3-enedioate + H+ => 2-Hydroxyhepta-2-4-dienedioate + CO2  (cytoplasm)
   Genes: P998_RS07390 or P998_RS07385
   MetaNetX MNXR85217

7. 2-hydroxyhepta-2,4-diene-1,7-dioate isomerase, EC 4.1.1.68
   2-Hydroxyhepta-2-4-dienedioate <=> 2-Oxohept-3-ene-1,7-dioate  (cytoplasm)
   Genes: P998_RS07390 or WP_003101268.1 or P998_RS07385
   MetaNetX MNXR85184

8. 2-oxo-hept-3-ene-1,7-dioate hydratase, EC 4.2.1.-
   2-Oxohept-3-ene-1,7-dioate + H2O => 2,4-Dihydroxyhept-2-enedioate  (cytoplasm)
   Genes: WP_003101261.1 or P998_RS07360
   MetaNetX MNXR83522

9. 2,4-dihydroxyhept-2-ene-1,7-dioic acid aldolase, EC 4.1.2.52
   2,4-Dihydroxyhept-2-enedioate => Pyruvate + Succinic semialdehyde  (cytoplasm)
   Genes: WP_004365726.1 or P998_RS07355
   MetaNetX MNXR59271

10. 4-hydroxyphenylacetate,nadh[c]:oxygen oxidoreductase (3-hydroxylating), EC 1.14.13.3
   4-hydroxyphenylacetate + H+ + NADH + O2 => (3,4-dihydroxyphenyl)acetate + H2O + NAD+  (cytoplasm)
   Genes: P998_RS07550 or P998_RS16905
   MetaNetX MNXR72011

11. Gentisate:oxygen 1,2-oxidoreductase (decyclizing)
   2,5-dihydroxybenzoate + O2 <=> H+ + Maleylpyruvate  (cytoplasm)
   Genes: P998_RS15820 or WP_003143897.1

12. 3-Maleylpyruvate cis-trans-isomerase
   Maleylpyruvate <=> 3-Fumarylpyruvate  (cytoplasm)
   Genes: WP_003145782.1 or WP_003119325.1 or WP_003146865.1

13. Arogenate dehydrogenase (NAD+), EC 1.3.1.43
   L-Arogenate + NAD+ <=> CO2 + NADH + L-tyrosine  (cytoplasm)
   Genes: 1163395.3.1782_23.peg
   MetaNetX MNXR7251

14. Tyrosine Transaminase, EC 2.6.1.1, 2.6.1.5, 2.6.1.57, 2.6.1.9
   2-Oxoglutarate + L-tyrosine <=> 3-(4-hydroxyphenyl)pyruvate + L-glutamate  (cytoplasm)
   Genes: 1163395.3.1794_16.peg or 1163395.3.2463_19.peg or 1163395.3.2878_21.peg or 1163395.3.3056_21.peg or 1163395.3.4617_20.peg or 1163395.3.5687_21.peg or 1163395.3.772_21.peg
   KEGG R00734; MetaNetX MNXR105000

15. 4-Hydroxyphenylpyruvate:Oxygen Oxidoreductase, EC 1.13.11.27
   3-(4-hydroxyphenyl)pyruvate + O2 => CO2 + homogentisate  (cytoplasm)
   Genes: P998_RS23950 or WP_003106569.1 or P998_RS30585 or WP_003145049.1 or P998_RS23950 or WP_003106569.1 or P998_RS30585 or WP_003145049.1
   Rhea 16192; KEGG R02521; MetaNetX MNXR94843

16. Homogentisate:Oxygen 1, 2-Oxidoreductase (Decyclizing), EC 1.13.11.5
   homogentisate + O2 => 4-maleylacetoacetate + H+  (cytoplasm)
   Genes: WP_003100397.1 or P998_RS18295
   Rhea 15452; KEGG R02519; MetaNetX MNXR100628

17. indolepyruvate ferredoxin oxidoreductase (hydroxyphenylpyvurate), EC 1.2.7.8
   3-(4-hydroxyphenyl)pyruvate + CoA + Oxidized ferredoxin + H+ <=> CO2 + Reduced ferredoxin + 4-Hydroxyphenylacetyl-CoA  (cytoplasm)

18. phenylacetate-CoA ligase (hydroxyphenylacetate), EC 6.2.1.-
   4-hydroxyphenylacetate + ATP + CoA <=> AMP + 4-Hydroxyphenylacetyl-CoA + Diphosphate  (cytoplasm)

19. prephenate dehydrogenase, EC 1.3.1.12
   NAD+ + Prephenate => 3-(4-hydroxyphenyl)pyruvate + CO2 + NADH  (cytoplasm)
   Genes: 1163395.3.1782_23.peg
   MetaNetX MNXR4402

20. PrephenateNADP+ oxidoreductase(decarboxylating), EC 1.3.1.13
   NADP+ + Prephenate => 3-(4-hydroxyphenyl)pyruvate + CO2 + NADPH  (cytoplasm)
   Genes: P998_RS12150
   MetaNetX MNXR4403

21. ATP:[protein]-L-tyrosine O-phosphotransferase (receptor-type)
   ATP + H+ + Protein tyrosine <=> Protein Tyrosine Phosphate + ADP  (cytoplasm)
   Genes: WP_003145979.1 or WP_003102170.1 or WP_003143792.1 or WP_003132751.1 or WP_003144823.1 or WP_003119859.1 or WP_003084406.1 or WP_003084206.1 or WP_003119696.1 or WP_009876054.1

22. Catechol O-Methyltransferase, EC 2.1.1.6
   S-Adenosyl-L-methionine + Tyramine => N-methyltyraminium + S-Adenosyl-L-homocysteine + H+  (cytoplasm)
   Genes: P998_RS13430
   MetaNetX MNXR7608

23. Aldehyde Oxidase Tyrosine Metabolism irreversible
   2,5-dihydroxybenzoate + Hydrogen peroxide + H+ => Gentisate aldehyde + H2O + O2  (cytoplasm)
   Genes: WP_003106770.1

Genes: WP_003118209.1, P998_RS34310, P998_RS27580, P998_RS22540, WP_003146520.1, P998_RS17150, WP_003120138.1, WP_003145457.1, P998_RS18385, P998_RS16810, P998_RS17780, WP_003113628.1, P998_RS23950, WP_003106569.1, P998_RS30585, WP_003145049.1, P998_RS16905, P998_RS07550, WP_004365731.1, P998_RS07380, P998_RS07390, P998_RS07385, P998_RS07370, WP_004365726.1, P998_RS07355, P998_RS07375, P998_RS15820, WP_003143897.1, WP_003100397.1, P998_RS18295, WP_003101268.1, 1163395.3.1782_23.peg, WP_003145782.1, WP_003119325.1, WP_003146865.1, WP_003101261.1, P998_RS07360, P998_RS12150, WP_003145979.1, WP_003102170.1, WP_003143792.1, WP_003132751.1, WP_003144823.1, WP_003119859.1, WP_003084406.1, WP_003084206.1, WP_003119696.1, WP_009876054.1, P998_RS13430, 1163395.3.1794_16.peg, 1163395.3.2463_19.peg, 1163395.3.2878_21.peg, 1163395.3.3056_21.peg, 1163395.3.4617_20.peg, 1163395.3.5687_21.peg, 1163395.3.772_21.peg, WP_003106770.1

Subsystem: Tyrosine metabolism